Folate biosynthesis in Dialister invisus (metagenomic species pangenome msp_0212)
Subsystem of Gut microbiome atlas model msp_0212, a genome-scale metabolic model of Dialister invisus (metagenomic species pangenome msp_0212). It holds 14 reactions.
The model file names no subsystems; reactions are grouped by the subsystem or pathway that their identifiers have in BiGG, VMH, KEGG or MetaCyc, so a group may be only a fragment of its pathway.

reaction | equation | compartment | EC | gene rule | PMID
GTP 7,8-8,9-dihydrolase | H2O + GTP → Formamidopyrimidine nucleoside triphosphate | cytosol | 3.5.4.16 | - | -
Formamidopyrimidine nucleoside triphosphate 7,8-8,9-dihydrolase | H2O + Formamidopyrimidine nucleoside triphosphate ⇌ Formate + H+ + 2,5-Diaminopyrimidine nucleoside triphosphate | cytosol | 3.5.4.16 | - | -
GTP 7,8-8,9-dihydrolase | 2,5-Diaminopyrimidine nucleoside triphosphate ⇌ 2,5-Diamino-6-(5'-triphosphoryl-3',4'-trihydroxy-2'-oxopentyl)- amino-4-oxopyrimidine | cytosol | 3.5.4.16, 6.-.-.- | - | -
2-Amino-4-hydroxy-6-(erythro-1,2,3-trihydroxypropyl) | 2,5-Diamino-6-(5'-triphosphoryl-3',4'-trihydroxy-2'-oxopentyl)- amino-4-oxopyrimidine → H2O + 7,8-Dihydroneopterin 3'-triphosphate | cytosol | 3.5.4.16 | - | -
2-Amino-4-hydroxy-6-(erythro-1,2,3-trihydroxypropyl) | 7,8-Dihydroneopterin 3'-triphosphate ⇌ H+ + Triphosphate + 6-Pyruvoyltetrahydropterin | cytosol | 4.2.3.12 | - | -
2-Amino-4-hydroxy-6-(erythro-1,2,3-trihydroxypropyl) | 3 H2O + 7,8-Dihydroneopterin 3'-triphosphate → 3 Phosphate + 3 H+ + Dihydroneopterin | cytosol | 3.1.3.1 | - | -
2-Amino-4-hydroxy-6-(D-erythro-1,2,3-trihydroxypropyl)-7,8- | Dihydroneopterin ⇌ Glycolaldehyde + 6-hydroxymethyl dihydropterin | cytosol | 4.1.2.25 | - | -
2-Amino-4-hydroxy-6-hydroxymethyl-7,8-dihydropteridine:4- | ABEE + 6-hydroxymethyl dihydropterin → H2O + Dihydropteroate | cytosol | 2.5.1.15 | - | -
7,8-dihydropteroate:L-glutamate ligase (ADP-forming) | ATP + L-Glutamate + Dihydropteroate → ADP + Phosphate + H+ + Dihydrofolate | cytosol | 6.3.2.12, 6.3.2.17 | - | -
ATP:2-amino-4-hydroxy-6-hydroxymethyl-7,8-dihydropteridine | ATP + 6-hydroxymethyl dihydropterin → AMP + 2-Amino-4-hydroxy-6-hydroxymethyl-7-8-dihydropteridinediphosphate | cytosol | 2.7.6.3 | - | -
2-Amino-4-hydroxy-6-hydroxymethyl-7,8-dihydropteridine- | ABEE + 2-Amino-4-hydroxy-6-hydroxymethyl-7-8-dihydropteridinediphosphate → PPi + Dihydropteroate | cytosol | 2.5.1.15 | - | -
Tetrahydrofolate:L-glutamate gamma-ligase (ADP-forming) | ATP + L-Glutamate + Tetrahydrofolate → ADP + Phosphate + H+ + THF-L-glutamate | cytosol | 6.3.2.17 | - | -
NADH:6,7-dihydropteridine oxidoreductase | NADH + H+ + Dihydrobiopterin → NAD + Tetrahydrobiopterin | cytosol | 1.5.1.34 | - | -
NADPH:6,7-dihydropteridine oxidoreductase | NADPH + H+ + Dihydrobiopterin → NADP + Tetrahydrobiopterin | cytosol | 1.5.1.34 | - | -